Vitamin B6 metabolism in Shewanella sp. S7
Subsystem of Shewanella_sp_S7_bc7_testmultiplegenomes (TheMEMOLab/SalmonMicrobialGenomeAtlas_SMGA), a genome-scale metabolic model of Shewanella sp. S7. It holds 9 reactions and 8 genes.
The model file names no subsystems; reactions are grouped by the subsystem or pathway that their identifiers have in BiGG, VMH, KEGG or MetaCyc, so a group may be only a fragment of its pathway.

1. Pyridoxamine 5 phosphate oxygen oxidoreductase deaminating (R_rxn00208), EC 1.4.3.5
   H2O + O2 + Pyridoxamine 5'-phosphate → Ammonium + Hydrogen peroxide + Pyridoxal 5'-phosphate  (cytosol)
   Genes: Shewanella_sp._S7_bc7__testmultiplegenomes.RAST.CDS.4413

2. pyridoxal 5 phosphate phosphohydrolase (R_rxn00123), EC 3.1.3.74
   H2O + Pyridoxal 5'-phosphate → Phosphate + Pyridoxal  (cytosol)
   Genes: Shewanella_sp._S7_bc7__testmultiplegenomes.RAST.CDS.4375

3. D erythrose 4 phosphate NAD plus oxidoreductase (R_rxn01331), EC 1.2.1.72
   H2O + NAD+ + D-Erythrose 4-phosphate → 2 H+ + NADH + 4-Phospho-D-erythronate  (cytosol)
   Genes: Shewanella_sp._S7_bc7__testmultiplegenomes.RAST.CDS.3521

4. 4 phospho D erythronate NAD plus 2 oxidoreductase (R_rxn02939), EC 1.1.1.290
   NAD+ + 4-Phospho-D-erythronate ⇌ H+ + NADH + 2-Oxo-3-hydroxy-4-phosphobutanoate  (cytosol)
   Genes: Shewanella_sp._S7_bc7__testmultiplegenomes.RAST.CDS.898

5. O Phospho 4 hydroxy L threonine 2 oxoglutarate aminotransferase (R_rxn03445), EC 2.6.1.52
   2-Oxoglutarate + O-Phospho-4-hydroxy-L-threonine ⇌ L-Glutamate + 2-Oxo-3-hydroxy-4-phosphobutanoate  (cytosol)
   Genes: Shewanella_sp._S7_bc7__testmultiplegenomes.RAST.CDS.408

6. O Phospho 4 hydroxy L threonine phospho lyase adding water (R_rxn03446), EC 4.2.3.1
   H2O + O-Phospho-4-hydroxy-L-threonine → Phosphate + 4-Hydroxy-L-threonine  (cytosol)
   Genes: Shewanella_sp._S7_bc7__testmultiplegenomes.RAST.CDS.3913

7. NAD dependent threonine 4 phosphate dehydrogenase (R_rxn03951), EC 1.1.1.262
   NAD+ + O-Phospho-4-hydroxy-L-threonine ⇌ H+ + NADH + amopbut_L  (cytosol)
   Genes: Shewanella_sp._S7_bc7__testmultiplegenomes.RAST.CDS.3689

8. pyridoxine 5 phosphate synthase (R_rxn04070), EC 2.6.99.2
   1-deoxy-D-xylulose 5-phosphate + 3a2opp → 2 H2O + H+ + Phosphate + Pyridoxine 5'-phosphate  (cytosol)
   Genes: Shewanella_sp._S7_bc7__testmultiplegenomes.RAST.CDS.3886

9. Pyridoxine 5 phosphate oxygen oxidoreductase (R_rxn00209), EC 1.4.3.5
   O2 + Pyridoxine 5'-phosphate → Hydrogen peroxide + Pyridoxal 5'-phosphate  (cytosol)
   Genes: Shewanella_sp._S7_bc7__testmultiplegenomes.RAST.CDS.4413

Genes: Shewanella_sp._S7_bc7__testmultiplegenomes.RAST.CDS.4375, Shewanella_sp._S7_bc7__testmultiplegenomes.RAST.CDS.4413, Shewanella_sp._S7_bc7__testmultiplegenomes.RAST.CDS.3521, Shewanella_sp._S7_bc7__testmultiplegenomes.RAST.CDS.898, Shewanella_sp._S7_bc7__testmultiplegenomes.RAST.CDS.408, Shewanella_sp._S7_bc7__testmultiplegenomes.RAST.CDS.3913, Shewanella_sp._S7_bc7__testmultiplegenomes.RAST.CDS.3689, Shewanella_sp._S7_bc7__testmultiplegenomes.RAST.CDS.3886